Riboflavin metabolism - Bacillus sp. 1s-1
KEGG pathway bacj00740
Organism: Bacillus sp. 1s-1 (Prokaryotes > Bacteria > Bacilli > Bacillus)
Projected from a reference pathway through KEGG orthologs, so not all of it need apply to this organism.
Only part of this genome's gene assignments is listed here.
Class: Metabolism > Metabolism of cofactors and vitamins

Reactions:
* 2,5-Diamino-6-(5-phospho-D-ribosylamino)pyrimidin-4(3H)-one => 5-Amino-6-(5'-phosphoribosylamino)uracil. 2,5-Diamino-6-(5-phospho-D-ribosylamino)pyrimidin-4(3H)-one + H2O <=> 5-Amino-6-(5'-phosphoribosylamino)uracil + Ammonia (R03459, EC 3.5.4.26). Catalysed by diaminohydroxyphosphoribosylaminopyrimidine deaminase / 5-amino-6-(5-phosphoribosylamino)uracil reductase: ribD (CJO35_12330).
* 5-Amino-6-(5'-phosphoribosylamino)uracil => 5-Amino-6-(5'-phospho-D-ribitylamino)uracil. 5-Amino-6-(5'-phospho-D-ribitylamino)uracil + NADP+ <=> 5-Amino-6-(5'-phosphoribosylamino)uracil + NADPH + H+ (R03458, EC 1.1.1.193). Catalysed by diaminohydroxyphosphoribosylaminopyrimidine deaminase / 5-amino-6-(5-phosphoribosylamino)uracil reductase: ribD.
